One subsystem of 28129.60 (emmamglass/Bacterial_Pathogens_GENRE_Database), a genome-scale metabolic model of Prevotella denticola: 19 reactions and 21 genes.
The model file names no subsystems; reactions are grouped by the subsystem or pathway that their identifiers have in BiGG, VMH, KEGG or MetaCyc, so a group may be only a fragment of its pathway.
The model names genes by KEGG entries, such as pdn:HMPREF9137_1962. These are probably homologs, not this organism's own genes.

- Glycerate + NAD <=> Hydroxypyruvate + NADH + H+ in the cytosol. D-Glycerate Dehydrogenase (EC 1.1.1.26, 1.1.1.29, 1.1.1.81), encoded by pdn:HMPREF9137_1962.
- L-Threonine + NAD <=> L-2-Amino-acetoacetate + NADH + H+ in the cytosol. L-Threonine:NAD+ oxidoreductase (EC 1.1.1.103), encoded by spib:G8759_17270.
- Acetyl-CoA + Glycine <=> CoA + L-2-Amino-acetoacetate in the cytosol. Acetyl-Coa:Glycine C-Acetyltransferase (EC 2.3.1.29), encoded by pdn:HMPREF9137_0843.
- Creatine + H2O => Urea + Sarcosine in the cytosol. Creatine amidinohydrolase (EC 3.5.3.3), encoded by rsk:RSKD131_0051.
- L-Serine + CDP-diacylglycerol <=> ps_BS + CMP + H+ in the cytosol. Cdp-Diacylglycerol:L-Serine 3-Phosphatidyltransferase (EC 2.7.8.8), encoded by sand:H3309_10545.
- Ectoine + H2O <=> (2S)-2-acetamido-4-aminobutanoate in the cytosol. R09800 (EC 3.5.4.44), encoded by rei:IE4771_PB00253 or pci:PCH70_18590.
- H2O + (2S)-2-acetamido-4-aminobutanoate <=> L-2,4-Diaminobutyrate + Acetate in the cytosol. N2-acetyl-L-2,4-diaminobutanoate amidohydrolase (EC 3.5.1.-, 3.5.1.125), encoded by daa:AKL17_0185.
- NAD + L-Homoserine <=> L-Aspartate4-semialdehyde + NADH + H+ in the cytosol. Homoserine Dehydrogenase (EC 1.1.1.3), encoded by pdn:HMPREF9137_2449.
- NADP + L-Homoserine <=> NADPH + H+ + L-Aspartate4-semialdehyde in the cytosol. Homoserine Dehydrogenase (EC 1.1.1.3), encoded by pdn:HMPREF9137_2449.
- NADPH + H+ + 4-Phospho-L-aspartate <=> NADP + Phosphate + L-Aspartate4-semialdehyde in the cytosol. Aspartate-Semialdehyde Dehydrogenase (EC 1.2.1.11), encoded by kci:CKCE_0405 or pdn:HMPREF9137_0256.
- ATP + L-Aspartate <=> 4-Phospho-L-aspartate + ADP in the cytosol. Aspartate Kinase (EC 2.7.2.4), encoded by pdn:HMPREF9137_2449 or pdn:HMPREF9137_1034.
- L-Serine + Indoleglycerol phosphate <=> H2O + L-Tryptophan + Glyceraldehyde3-phosphate in the cytosol. Tryptophan Synthase (EC 4.2.1.20), encoded by pdn:HMPREF9137_0194.
- L-Serine => NH3 + Pyruvate in the cytosol. L-Serine Ammonia-Lyase (EC 4.2.1.13, 4.3.1.17, 4.3.1.19), encoded by pdn:HMPREF9137_1128.
- NAD + 3-Phosphoglycerate <=> 3-Phosphonooxypyruvate + NADH + H+ in the cytosol. Phosphoglycerate Dehydrogenase (EC 1.1.1.95), encoded by pdn:HMPREF9137_2469.
- phosphoserine + 2-Oxoglutarate <=> L-Glutamate + 3-Phosphonooxypyruvate in the cytosol. 3Php Transaminase (EC 2.6.1.52), encoded by pdn:HMPREF9137_2470.
- L-Serine + Tetrahydrofolate <=> H2O + Glycine + 5-10-Methylenetetrahydrofolate in the cytosol. 5,10-Methylenetetrahydrofolate:glycine hydroxymethyltransferase (EC 2.1.2.1), encoded by pdn:HMPREF9137_1533.
- Lipoylprotein + Glycine + H+ <=> S-Aminomethyldihydrolipoylprotein + CO2 in the cytosol. Glycine-Cleavage Complex (Lipoylprotein), Mitochondrial (EC 1.4.4.2), encoded by pdn:HMPREF9137_2190 or pdn:HMPREF9137_2191.
- Tetrahydrofolate + S-Aminomethyldihydrolipoylprotein <=> NH3 + 5-10-Methylenetetrahydrofolate + Dihydrolipolprotein in the cytosol. S-Aminomethyldihydrolipoylprotein:(6S)-Tetrahydrofolate Aminomethyltransferase (Ammonia-Forming) (EC 2.1.2.10), encoded by pdn:HMPREF9137_2193.
- Dihydrolipolprotein + NAD <=> NADH + H+ + Lipoylprotein in the cytosol. dihydrolipoylprotein:NAD+ oxidoreductase (EC 1.8.1.4), encoded by pdn:HMPREF9137_2189.

Subsystem: Glycine, serine and threonine metabolism